ROS detoxification in Escherichia coli KTE147
Subsystem of AGORA2 Escherichia coli KTE147, a genome-scale metabolic model of Escherichia coli KTE147, version 2.01. It holds 3 reactions and 9 genes.

1. Superoxide Dismutase, EC 1.15.1.1
   2 H+ + 2 superoxide => Hydrogen peroxide + O2  (cytosol)
   Genes: A313_RS09690 or (WP_000007283.1 or A313_RS20545) or A313_RS20595 or WP_001297064.1 or WP_001296937.1
   KEGG R00275; MetaNetX MNXR104498

2. hydrogen peroxide reductase (thioredoxin), EC 1.11.1.7
   Hydrogen peroxide + Reduced thioredoxin => 2 H2O + Oxidized thioredoxin  (cytosol)
   Genes: A313_RS10330
   MetaNetX MNXR84323

3. Hydrogen-Peroxide:Hydrogen-Peroxide Oxidoreductase Ec:1.11.1.6
   2 Hydrogen peroxide => 2 H2O + O2  (cytosol)
   Genes: (A313_RS09525 or A313_RS20175) or (A313_RS09525 or A313_RS20175)
   MetaNetX MNXR1045